A KEGG organism pathway
Organism: Brevibacillus composti (Prokaryotes > Bacteria > Bacilli > Brevibacillus) (part 2 of 7)
Derived from the reference map by orthology, which does not show that the pathway is active here.

Reaction sequence 10:
1) Sulfur-carrier protein <=> Adenylyl-[sulfur-carrier protein]. Sulfur-carrier protein + ATP <=> Adenylyl-[sulfur-carrier protein] + Diphosphate (R07459, EC 2.7.7.73). Catalysed by sulfur carrier protein ThiS adenylyltransferase: JD108_15870, JD108_16400.
2) Adenylyl-[sulfur-carrier protein] <=> Thiocarboxy-[sulfur-carrier protein]. [Enzyme]-S-sulfanylcysteine + Adenylyl-[sulfur-carrier protein] + Reduced acceptor <=> AMP + Thiocarboxy-[sulfur-carrier protein] + [Enzyme]-cysteine + Acceptor (R07461, EC 2.8.1.4). Catalysed by tRNA uracil 4-sulfurtransferase: thiI (JD108_06795).
3) New starting compound: Glycine <=> Iminoglycine. Glycine + Oxygen <=> Iminoglycine + Hydrogen peroxide (R07463, EC 1.4.3.19). Catalysed by glycine oxidase: thiO (JD108_18765).
4) 1-Deoxy-D-xylulose 5-phosphate + Iminoglycine + Thiocarboxy-[sulfur-carrier protein] <=> 2-[(2R,5Z)-2-Carboxy-4-methylthiazol-5(2H)-ylidene]ethyl phosphate. 1-Deoxy-D-xylulose 5-phosphate + Iminoglycine + Thiocarboxy-[sulfur-carrier protein] <=> 2-[(2R,5Z)-2-Carboxy-4-methylthiazol-5(2H)-ylidene]ethyl phosphate + Sulfur-carrier protein + 2 H2O (R10247, EC 2.8.1.10). Catalysed by thiazole synthase: JD108_12110.
5) 2-[(2R,5Z)-2-Carboxy-4-methylthiazol-5(2H)-ylidene]ethyl phosphate <=> 2-(2-Carboxy-4-methylthiazol-5-yl)ethyl phosphate (R09977, EC 5.3.99.10). Catalysed by thiazole tautomerase (transcriptional regulator TenI): JD108_10875.
6) New starting compound: Aminoimidazole ribotide <=> 4-Amino-2-methyl-5-(phosphooxymethyl)pyrimidine. Aminoimidazole ribotide + S-Adenosyl-L-methionine <=> 4-Amino-2-methyl-5-(phosphooxymethyl)pyrimidine + 5'-Deoxyadenosine + L-Methionine + Formate + CO (R03472, EC 4.1.99.17). Catalysed by phosphomethylpyrimidine synthase: thiC (JD108_08025).
7) 4-Amino-2-methyl-5-(phosphooxymethyl)pyrimidine <=> 4-Amino-5-hydroxymethyl-2-methylpyrimidine diphosphate. ATP + 4-Amino-2-methyl-5-(phosphooxymethyl)pyrimidine <=> ADP + 4-Amino-5-hydroxymethyl-2-methylpyrimidine diphosphate (R04509, EC 2.7.4.7). Catalysed by hydroxymethylpyrimidine/phosphomethylpyrimidine kinase: thiD (JD108_13875).
8) 4-Amino-5-hydroxymethyl-2-methylpyrimidine diphosphate + 2-(2-Carboxy-4-methylthiazol-5-yl)ethyl phosphate <=> Thiamin monophosphate. 4-Amino-5-hydroxymethyl-2-methylpyrimidine diphosphate + 2-(2-Carboxy-4-methylthiazol-5-yl)ethyl phosphate <=> Thiamin monophosphate + Diphosphate + CO2 (R10712, EC 2.5.1.3). Catalysed by thiamine-phosphate pyrophosphorylase: JD108_10880.
9) Thiamin monophosphate <=> Thiamin diphosphate. ATP + Thiamin monophosphate <=> ADP + Thiamin diphosphate (R00617, EC 2.7.4.16). Catalysed by thiamine-monophosphate kinase: thiL (JD108_02590).

Reaction sequence 11:
1) L-Aspartate <=> 4-Phospho-L-aspartate. ATP + L-Aspartate <=> ADP + 4-Phospho-L-aspartate (R00480, EC 2.7.2.4). Catalysed by aspartate kinase: JD108_03575, JD108_06270, dapG (JD108_10130), JD108_16015.
2) 4-Phospho-L-aspartate <=> L-Aspartate 4-semialdehyde. L-Aspartate 4-semialdehyde + Orthophosphate + NADP+ <=> 4-Phospho-L-aspartate + NADPH + H+ (R02291, EC 1.2.1.11). Catalysed by aspartate-semialdehyde dehydrogenase: JD108_10125.
3) L-Aspartate 4-semialdehyde <=> (2S,4S)-4-Hydroxy-2,3,4,5-tetrahydrodipicolinate. L-Aspartate 4-semialdehyde + Pyruvate <=> (2S,4S)-4-Hydroxy-2,3,4,5-tetrahydrodipicolinate + H2O (R10147, EC 4.3.3.7). Catalysed by 4-hydroxy-tetrahydrodipicolinate synthase: dapA (JD108_10135).
4) (2S,4S)-4-Hydroxy-2,3,4,5-tetrahydrodipicolinate <=> 2,3,4,5-Tetrahydrodipicolinate. 2,3,4,5-Tetrahydrodipicolinate + NAD+ + H2O <=> (2S,4S)-4-Hydroxy-2,3,4,5-tetrahydrodipicolinate + NADH + H+ (R04198, EC 1.17.1.8). Catalysed by 4-hydroxy-tetrahydrodipicolinate reductase: JD108_12265. Alternatively: 2,3,4,5-Tetrahydrodipicolinate + NADP+ + H2O <=> (2S,4S)-4-Hydroxy-2,3,4,5-tetrahydrodipicolinate + NADPH + H+ (R04199, EC 1.17.1.8). Catalysed by 4-hydroxy-tetrahydrodipicolinate reductase: JD108_12265.
5) 2,3,4,5-Tetrahydrodipicolinate <=> LL-2,6-Diaminoheptanedioate. LL-2,6-Diaminoheptanedioate + 2-Oxoglutarate <=> 2,3,4,5-Tetrahydrodipicolinate + L-Glutamate + H2O (R07613, EC 2.6.1.83). Catalysed by LL-diaminopimelate aminotransferase: JD108_04350.
6) LL-2,6-Diaminoheptanedioate <=> meso-2,6-Diaminoheptanedioate (R02735, EC 5.1.1.7). Catalysed by diaminopimelate epimerase: JD108_02035, JD108_06775.
7) meso-2,6-Diaminoheptanedioate <=> L-Lysine. meso-2,6-Diaminoheptanedioate <=> L-Lysine + CO2 (R00451, EC 4.1.1.20). Catalysed by diaminopimelate decarboxylase: lysA (JD108_12830).

Reaction sequence 12:
1) ADP <=> dADP. dADP + Thioredoxin disulfide + H2O <=> Thioredoxin + ADP (R02017, EC 1.17.4.1). Catalysed by ribonucleoside-diphosphate reductase alpha chain: JD108_11255; ribonucleoside-diphosphate reductase beta chain: JD108_11260.
2) dADP <=> dATP. ATP + dADP <=> ADP + dATP (R01137, EC 2.7.4.6). Catalysed by nucleoside-diphosphate kinase: ndk (JD108_12410).
3) New starting compound: GDP <=> dGDP. dGDP + Thioredoxin disulfide + H2O <=> GDP + Thioredoxin (R02019, EC 1.17.4.1). Catalysed by ribonucleoside-diphosphate reductase alpha chain: JD108_11255; ribonucleoside-diphosphate reductase beta chain: JD108_11260.
4) dGDP <=> dGTP. ATP + dGDP <=> ADP + dGTP (R01857, EC 2.7.4.6). Catalysed by nucleoside-diphosphate kinase: ndk.
5) New starting compound: CDP <=> dCDP. dCDP + Thioredoxin disulfide + H2O <=> Thioredoxin + CDP (R02024, EC 1.17.4.1). Catalysed by ribonucleoside-diphosphate reductase alpha chain: JD108_11255; ribonucleoside-diphosphate reductase beta chain: JD108_11260.
6) dCDP <=> dCTP. ATP + dCDP <=> ADP + dCTP (R02326, EC 2.7.4.6). Catalysed by nucleoside-diphosphate kinase: ndk.
7) New starting compound: UDP <=> dUDP. dUDP + Thioredoxin disulfide + H2O <=> Thioredoxin + UDP (R02018, EC 1.17.4.1). Catalysed by ribonucleoside-diphosphate reductase alpha chain: JD108_11255; ribonucleoside-diphosphate reductase beta chain: JD108_11260.
8) dUDP <=> dUTP. ATP + dUDP <=> ADP + dUTP (R02331, EC 2.7.4.6). Catalysed by nucleoside-diphosphate kinase: ndk.

Reaction sequence 13:
1) GTP <=> Formamidopyrimidine nucleoside triphosphate. GTP + H2O <=> Formamidopyrimidine nucleoside triphosphate (R00428, EC 3.5.4.16). Catalysed by GTP cyclohydrolase IA: folE (JD108_12470).
2) Formamidopyrimidine nucleoside triphosphate <=> 2,5-Diaminopyrimidine nucleoside triphosphate. Formamidopyrimidine nucleoside triphosphate + H2O <=> 2,5-Diaminopyrimidine nucleoside triphosphate + Formate (R05046, EC 3.5.4.16). Catalysed by GTP cyclohydrolase IA: folE.
3) 2,5-Diaminopyrimidine nucleoside triphosphate <=> 2,5-Diamino-6-(5'-triphosphoryl-3',4'-trihydroxy-2'-oxopentyl)-amino-4-oxopyrimidine (R05048, EC 3.5.4.16). Catalysed by GTP cyclohydrolase IA: folE.
4) 2,5-Diamino-6-(5'-triphosphoryl-3',4'-trihydroxy-2'-oxopentyl)-amino-4-oxopyrimidine <=> 7,8-Dihydroneopterin 3'-triphosphate. 7,8-Dihydroneopterin 3'-triphosphate + H2O <=> 2,5-Diamino-6-(5'-triphosphoryl-3',4'-trihydroxy-2'-oxopentyl)-amino-4-oxopyrimidine (R04639, EC 3.5.4.16). Catalysed by GTP cyclohydrolase IA: folE.
5) 7,8-Dihydroneopterin 3'-triphosphate <=> 6-Carboxy-5,6,7,8-tetrahydropterin. 7,8-Dihydroneopterin 3'-triphosphate + H2O <=> 6-Carboxy-5,6,7,8-tetrahydropterin + Acetaldehyde + Triphosphate (R09959, EC 4.1.2.50). Catalysed by 6-pyruvoyltetrahydropterin/6-carboxytetrahydropterin synthase: queD (JD108_08000).
6) 6-Carboxy-5,6,7,8-tetrahydropterin <=> 7-Carboxy-7-carbaguanine. 6-Carboxy-5,6,7,8-tetrahydropterin <=> 7-Carboxy-7-carbaguanine + Ammonia (R10002, EC 4.3.99.3). Catalysed by 7-carboxy-7-deazaguanine synthase: queE (JD108_08005).
7) 7-Carboxy-7-carbaguanine <=> 7-Cyano-7-carbaguanine. 2 ATP + Ammonia + 7-Carboxy-7-carbaguanine <=> 2 AMP + 2 Diphosphate + 7-Cyano-7-carbaguanine (R09978, EC 6.3.4.20). Catalysed by 7-cyano-7-deazaguanine synthase: queC (JD108_07995).
8) 7-Cyano-7-carbaguanine <=> 7-Aminomethyl-7-carbaguanine. 7-Aminomethyl-7-carbaguanine + 2 NADP+ <=> 7-Cyano-7-carbaguanine + 2 NADPH + 2 H+ (R07605, EC 1.7.1.13). Catalysed by 7-cyano-7-deazaguanine reductase: queF (JD108_06080).

Reaction sequence 14 (genes listed for only part of it):
1) Oxaloacetate + Propanoyl-CoA <=> 2-Methylcitrate. 2-Methylcitrate + CoA <=> Propanoyl-CoA + Oxaloacetate + H2O (R00931, EC 2.3.3.5). Catalysed by 2-methylcitrate synthase: citZ.
2) 2-Methylcitrate <=> 2-Methyl-trans-aconitate. Reaction R11263. No gene is listed for this step.
3) 2-Methyl-trans-aconitate <=> (Z)-But-2-ene-1,2,3-tricarboxylate. Reaction R11264. No gene is listed for this step.
- Alternative to steps 2-3: 2-Methylcitrate <=> (Z)-But-2-ene-1,2,3-tricarboxylate. 2-Methylcitrate <=> (Z)-But-2-ene-1,2,3-tricarboxylate + H2O (R04424, EC 4.2.1.79). Catalysed by 2-methylcitrate dehydratase: JD108_00265.
4) (Z)-But-2-ene-1,2,3-tricarboxylate <=> (2S,3R)-3-Hydroxybutane-1,2,3-tricarboxylate. (2S,3R)-3-Hydroxybutane-1,2,3-tricarboxylate <=> (Z)-But-2-ene-1,2,3-tricarboxylate + H2O (R04425, EC 4.2.1.99). Catalysed by aconitate hydratase A / 2-methylisocitrate dehydratase: acnA.
5) (2S,3R)-3-Hydroxybutane-1,2,3-tricarboxylate <=> Succinate. (2S,3R)-3-Hydroxybutane-1,2,3-tricarboxylate <=> Pyruvate + Succinate (R00409, EC 4.1.3.30). Catalysed by isocitrate/methylisocitrate lyase: aceA (JD108_00140); methylisocitrate lyase: prpB (JD108_00270).
6) Succinate <=> Fumarate. Reaction R02164 (sdhA, sdhB, JD108_16005, JD108_17205), as in step 8 of reaction sequence 2.
7) Fumarate <=> (S)-Malate. Reaction R01082 (JD108_13770, JD108_17190, JD108_17185, JD108_17105), as in step 9 of reaction sequence 2.
8) (S)-Malate <=> Oxaloacetate. Reaction R00342 (mdh), as in step 10 of reaction sequence 2. Alternatively: Reaction R00361 (JD108_10735), as in step 10 of reaction sequence 2.

Reaction sequence 15:
1) Phosphoenolpyruvate + D-Erythrose 4-phosphate <=> 2-Dehydro-3-deoxy-D-arabino-heptonate 7-phosphate. Phosphoenolpyruvate + D-Erythrose 4-phosphate + H2O <=> 2-Dehydro-3-deoxy-D-arabino-heptonate 7-phosphate + Orthophosphate (R01826, EC 2.5.1.54). Catalysed by 3-deoxy-7-phosphoheptulonate synthase / chorismate mutase: JD108_06520.
2) 2-Dehydro-3-deoxy-D-arabino-heptonate 7-phosphate <=> 3-Dehydroquinate. 2-Dehydro-3-deoxy-D-arabino-heptonate 7-phosphate <=> 3-Dehydroquinate + Orthophosphate (R03083, EC 4.2.3.4). Catalysed by 3-dehydroquinate synthase: aroB (JD108_12390).
3) 3-Dehydroquinate <=> 3-Dehydroshikimate. 3-Dehydroquinate <=> 3-Dehydroshikimate + H2O (R03084, EC 4.2.1.10). Catalysed by 3-dehydroquinate dehydratase II: aroQ (JD108_13285).
4) 3-Dehydroshikimate <=> Shikimate. Shikimate + NADP+ <=> 3-Dehydroshikimate + NADPH + H+ (R02413, EC 1.1.1.25). Catalysed by shikimate dehydrogenase: JD108_14535.
5) Shikimate <=> Shikimate 3-phosphate. ATP + Shikimate <=> ADP + Shikimate 3-phosphate (R02412, EC 2.7.1.71). Catalysed by shikimate kinase: JD108_13380.
6) Shikimate 3-phosphate <=> 5-O-(1-Carboxyvinyl)-3-phosphoshikimate. Phosphoenolpyruvate + Shikimate 3-phosphate <=> Orthophosphate + 5-O-(1-Carboxyvinyl)-3-phosphoshikimate (R03460, EC 2.5.1.19). Catalysed by 3-phosphoshikimate 1-carboxyvinyltransferase: aroA (JD108_12340).
7) 5-O-(1-Carboxyvinyl)-3-phosphoshikimate <=> Chorismate. 5-O-(1-Carboxyvinyl)-3-phosphoshikimate <=> Chorismate + Orthophosphate (R01714, EC 4.2.3.5). Catalysed by chorismate synthase: aroC (JD108_12395).

Reaction sequence 16:
1) D-Fructose 6-phosphate <=> D-Glucosamine 6-phosphate. L-Glutamine + D-Fructose 6-phosphate <=> L-Glutamate + D-Glucosamine 6-phosphate (R00768, EC 2.6.1.16). Catalysed by glutamine---fructose-6-phosphate transaminase (isomerizing): glmS (JD108_01685).
2) D-Glucosamine 6-phosphate <=> alpha-D-Glucosamine 1-phosphate. alpha-D-Glucosamine 1-phosphate <=> D-Glucosamine 6-phosphate (R02060, EC 5.4.2.10). Catalysed by phosphoglucosamine mutase: JD108_01680.
3) alpha-D-Glucosamine 1-phosphate <=> N-Acetyl-alpha-D-glucosamine 1-phosphate. Acetyl-CoA + alpha-D-Glucosamine 1-phosphate <=> CoA + N-Acetyl-alpha-D-glucosamine 1-phosphate (R05332, EC 2.3.1.157). Catalysed by bifunctional UDP-N-acetylglucosamine pyrophosphorylase / glucosamine-1-phosphate N-acetyltransferase: glmU (JD108_00665).
4) N-Acetyl-alpha-D-glucosamine 1-phosphate <=> UDP-N-acetyl-alpha-D-glucosamine. UTP + N-Acetyl-alpha-D-glucosamine 1-phosphate <=> Diphosphate + UDP-N-acetyl-alpha-D-glucosamine (R00416, EC 2.7.7.23). Catalysed by bifunctional UDP-N-acetylglucosamine pyrophosphorylase / glucosamine-1-phosphate N-acetyltransferase: glmU.
5) UDP-N-acetyl-alpha-D-glucosamine <=> UDP-N-acetyl-3-(1-carboxyvinyl)-D-glucosamine. Phosphoenolpyruvate + UDP-N-acetyl-alpha-D-glucosamine <=> UDP-N-acetyl-3-(1-carboxyvinyl)-D-glucosamine + Orthophosphate (R00660, EC 2.5.1.7). Catalysed by UDP-N-acetylglucosamine 1-carboxyvinyltransferase: murA (JD108_08550), murA (JD108_20610), JD108_20855.
6) UDP-N-acetyl-3-(1-carboxyvinyl)-D-glucosamine <=> UDP-N-acetylmuramate. UDP-N-acetylmuramate + NAD+ <=> UDP-N-acetyl-3-(1-carboxyvinyl)-D-glucosamine + NADH + H+ (R03191, EC 1.3.1.98). Catalysed by UDP-N-acetylmuramate dehydrogenase: murB (JD108_08545). Alternatively: UDP-N-acetylmuramate + NADP+ <=> UDP-N-acetyl-3-(1-carboxyvinyl)-D-glucosamine + NADPH + H+ (R03192, EC 1.3.1.98). Catalysed by UDP-N-acetylmuramate dehydrogenase: murB.

Reaction sequence 17:
1) Uracil <=> 5,6-Dihydrouracil. 5,6-Dihydrouracil + NAD+ <=> Uracil + NADH + H+ (R00977, EC 1.3.1.1). Catalysed by dihydropyrimidine dehydrogenase (NAD+) subunit PreT: JD108_10820; dihydropyrimidine dehydrogenase (NAD+) subunit PreA: preA (JD108_10825).
2) 5,6-Dihydrouracil <=> 3-Ureidopropionate. 5,6-Dihydrouracil + H2O <=> 3-Ureidopropionate (R02269, EC 3.5.2.2). Catalysed by dihydropyrimidinase: hydA (JD108_10830).
3) 3-Ureidopropionate <=> beta-Alanine. 3-Ureidopropionate + H2O <=> beta-Alanine + CO2 + Ammonia (R00905, EC 3.5.1.6). Catalysed by beta-ureidopropionase: JD108_10835; beta-ureidopropionase / N-carbamoyl-L-amino-acid hydrolase: JD108_08890.
4) New starting compound: Thymine <=> (R)-5,6-Dihydrothymine. (R)-5,6-Dihydrothymine + NAD+ <=> Thymine + NADH + H+ (R11026, EC 1.3.1.1). Catalysed by dihydropyrimidine dehydrogenase (NAD+) subunit PreT: JD108_10820; dihydropyrimidine dehydrogenase (NAD+) subunit PreA: preA.
5) (R)-5,6-Dihydrothymine <=> (R)-3-Ureidoisobutyrate. (R)-5,6-Dihydrothymine + H2O <=> (R)-3-Ureidoisobutyrate (R03055, EC 3.5.2.2). Catalysed by dihydropyrimidinase: hydA.
6) (R)-3-Ureidoisobutyrate <=> (R)-3-Amino-2-methylpropanoate. (R)-3-Ureidoisobutyrate + H2O <=> (R)-3-Amino-2-methylpropanoate + CO2 + Ammonia (R04666, EC 3.5.1.6). Catalysed by beta-ureidopropionase: JD108_10835; beta-ureidopropionase / N-carbamoyl-L-amino-acid hydrolase: JD108_08890.

Reaction sequence 18:
1) Acetyl-CoA + Oxaloacetate <=> Citrate. Reaction R00351 (JD108_02200, citZ), as in step 1 of reaction sequence 2.
2) Citrate <=> cis-Aconitate. Reaction R01325 (acnA), as in step 2 of reaction sequence 2.
3) cis-Aconitate <=> Isocitrate. Reaction R01900 (acnA), as in step 2 of reaction sequence 2.
4) Isocitrate <=> Glyoxylate. Isocitrate <=> Succinate + Glyoxylate (R00479, EC 4.1.3.1). Catalysed by isocitrate/methylisocitrate lyase: aceA.
5) Acetyl-CoA + Glyoxylate <=> (S)-Malate. (S)-Malate + CoA <=> Acetyl-CoA + H2O + Glyoxylate (R00472, EC 2.3.3.9). Catalysed by malate synthase: aceB (JD108_00135).
6) (S)-Malate <=> Oxaloacetate. Reaction R00342 (mdh), as in step 10 of reaction sequence 2.

Reaction sequence 19:
1) L-Aspartate <=> 4-Phospho-L-aspartate. Reaction R00480 (JD108_03575, JD108_06270, dapG, JD108_16015), as in step 1 of reaction sequence 11.
2) 4-Phospho-L-aspartate <=> L-Aspartate 4-semialdehyde. Reaction R02291 (JD108_10125), as in step 2 of reaction sequence 11.
3) L-Aspartate 4-semialdehyde <=> L-Homoserine. L-Homoserine + NAD+ <=> L-Aspartate 4-semialdehyde + NADH + H+ (R01773, EC 1.1.1.3). Catalysed by homoserine dehydrogenase: JD108_09000, JD108_12005, JD108_15390. Alternatively: L-Homoserine + NADP+ <=> L-Aspartate 4-semialdehyde + NADPH + H+ (R01775, EC 1.1.1.3). Catalysed by homoserine dehydrogenase: JD108_09000, JD108_12005, JD108_15390.
4) L-Homoserine <=> O-Phospho-L-homoserine. ATP + L-Homoserine <=> ADP + O-Phospho-L-homoserine (R01771, EC 2.7.1.39). Catalysed by homoserine kinase: JD108_15380.
5) O-Phospho-L-homoserine <=> L-Threonine. O-Phospho-L-homoserine + H2O <=> L-Threonine + Orthophosphate (R01466, EC 4.2.3.1). Catalysed by threonine synthase: JD108_15385.

Reaction sequence 20:
1) UDP <=> dUDP. Reaction R02018 (JD108_11255, JD108_11260), as in step 7 of reaction sequence 12.
2) dUDP <=> dUTP. Reaction R02331 (ndk), as in step 8 of reaction sequence 12.
3) dUTP <=> dUMP. dUTP + H2O <=> dUMP + Diphosphate (R02100, EC 3.6.1.23). Catalysed by dUTP diphosphatase: dut (JD108_11265).
4) dUMP <=> dTMP. dUMP + 5,10-Methylenetetrahydrofolate <=> Dihydrofolate + dTMP (R02101, EC 2.1.1.45). Catalysed by thymidylate synthase: JD108_05895.
5) dTMP <=> dTDP. ATP + dTMP <=> ADP + dTDP (R02094, EC 2.7.4.9). Catalysed by dTMP kinase: JD108_00550.
6) dTDP <=> dTTP. ATP + dTDP <=> ADP + dTTP (R02093, EC 2.7.4.6). Catalysed by nucleoside-diphosphate kinase: ndk.

Reaction sequence 21:
1) L-Glutamate <=> N-Acetyl-L-glutamate. Acetyl-CoA + L-Glutamate <=> CoA + N-Acetyl-L-glutamate (R00259, EC 2.3.1.1). Catalysed by amino-acid N-acetyltransferase: JD108_05955.
2) N-Acetyl-L-glutamate <=> N-Acetyl-L-glutamate 5-phosphate. ATP + N-Acetyl-L-glutamate <=> ADP + N-Acetyl-L-glutamate 5-phosphate (R02649, EC 2.7.2.8). Catalysed by acetylglutamate kinase: argB (JD108_19965).
3) N-Acetyl-L-glutamate 5-phosphate <=> N-Acetyl-L-glutamate 5-semialdehyde. N-Acetyl-L-glutamate 5-semialdehyde + Orthophosphate + NADP+ <=> N-Acetyl-L-glutamate 5-phosphate + NADPH + H+ (R03443, EC 1.2.1.38). Catalysed by N-acetyl-gamma-glutamyl-phosphate reductase: JD108_19970.
4) N-Acetyl-L-glutamate 5-semialdehyde <=> N-Acetylornithine. N-Acetylornithine + 2-Oxoglutarate <=> N-Acetyl-L-glutamate 5-semialdehyde + L-Glutamate (R02283, EC 2.6.1.11). Catalysed by acetylornithine/N-succinyldiaminopimelate aminotransferase: JD108_08185, JD108_19960.
5) N-Acetylornithine <=> L-Ornithine. N-Acetylornithine + H2O <=> Acetate + L-Ornithine (R00669, EC 3.5.1.16). Catalysed by acetylornithine deacetylase: JD108_14055.

Reaction sequence 22:
1) IMP <=> Xanthosine 5'-phosphate. IMP + NAD+ + H2O <=> Xanthosine 5'-phosphate + NADH + H+ (R01130, EC 1.1.1.205). Catalysed by IMP dehydrogenase: guaB (JD108_00110).
2) Xanthosine 5'-phosphate <=> GMP. ATP + Xanthosine 5'-phosphate + Ammonia <=> AMP + Diphosphate + GMP (R01230, EC 6.3.5.2). Catalysed by GMP synthase (glutamine-hydrolysing): guaA (JD108_02830). Alternatively: ATP + Xanthosine 5'-phosphate + L-Glutamine + H2O <=> AMP + Diphosphate + GMP + L-Glutamate (R01231, EC 6.3.5.2). Catalysed by GMP synthase (glutamine-hydrolysing): guaA.
3) GMP <=> GDP. ATP + GMP <=> ADP + GDP (R00332, EC 2.7.4.8). Catalysed by guanylate kinase: gmk (JD108_09105).
4) GDP <=> GTP. ATP + GDP <=> ADP + GTP (R00330, EC 2.7.4.6). Catalysed by nucleoside-diphosphate kinase: ndk.

Reaction sequence 23:
1) UMP <=> UDP. ATP + UMP <=> ADP + UDP (R00158, EC 2.7.4.22). Catalysed by uridylate kinase: JD108_09995.
2) UDP <=> UTP. ATP + UDP <=> ADP + UTP (R00156, EC 2.7.4.6). Catalysed by nucleoside-diphosphate kinase: ndk.
3) UTP <=> CTP. ATP + UTP + Ammonia <=> ADP + Orthophosphate + CTP (R00571, EC 6.3.4.2). Catalysed by CTP synthase: JD108_20880. Alternatively: ATP + UTP + L-Glutamine + H2O <=> ADP + Orthophosphate + CTP + L-Glutamate (R00573, EC 6.3.4.2). Catalysed by CTP synthase: JD108_20880.
4) CTP <=> CDP. ATP + CDP <=> ADP + CTP (R00570, EC 2.7.4.6). Catalysed by nucleoside-diphosphate kinase: ndk.

Reaction sequence 24:
1) L-Aspartate <=> Iminoaspartate. L-Aspartate + Oxygen <=> Iminoaspartate + Hydrogen peroxide (R00481, EC 1.4.3.16). Catalysed by L-aspartate oxidase: nadB (JD108_00855).
2) Iminoaspartate <=> Quinolinate. Quinolinate + 2 H2O + Orthophosphate <=> Iminoaspartate + Glycerone phosphate (R04292, EC 2.5.1.72). Catalysed by quinolinate synthase: nadA (JD108_00820).
3) Quinolinate <=> Nicotinate D-ribonucleotide. Nicotinate D-ribonucleotide + Diphosphate + CO2 <=> Quinolinate + 5-Phospho-alpha-D-ribose 1-diphosphate (R03348, EC 2.4.2.19). Catalysed by nicotinate-nucleotide pyrophosphorylase (carboxylating): nadC (JD108_00860).
4) Nicotinate D-ribonucleotide <=> Deamino-NAD+. ATP + Nicotinate D-ribonucleotide <=> Diphosphate + Deamino-NAD+ (R03005, EC 2.7.7.1, 2.7.7.18). Catalysed by nicotinate-nucleotide adenylyltransferase: JD108_14525; HTH-type transcriptional regulator, transcriptional repressor of NAD biosynthesis genes: nadR (JD108_07905).
5) Deamino-NAD+ <=> NAD+. ATP + Deamino-NAD+ + Ammonia <=> AMP + Diphosphate + NAD+ (R00189, EC 6.3.1.5). Catalysed by NAD+ synthase: nadE (JD108_07040).

Reaction sequence 25:
1) L-Valine <=> 3-Methyl-2-oxobutanoic acid. Reaction R01214 (JD108_16745), as in step 5 of reaction sequence 3.
2) 3-Methyl-2-oxobutanoic acid <=> 2-Dehydropantoate. 5,10-Methylenetetrahydrofolate + 3-Methyl-2-oxobutanoic acid + H2O <=> Tetrahydrofolate + 2-Dehydropantoate (R01226, EC 2.1.2.11). Catalysed by 3-methyl-2-oxobutanoate hydroxymethyltransferase: panB (JD108_12235).
3) 2-Dehydropantoate <=> (R)-Pantoate. (R)-Pantoate + NADP+ <=> 2-Dehydropantoate + NADPH + H+ (R02472, EC 1.1.1.169). Catalysed by 2-dehydropantoate 2-reductase: panE (JD108_04135), JD108_08455.
4) New starting compound: L-Aspartate <=> beta-Alanine. L-Aspartate <=> beta-Alanine + CO2 (R00489, EC 4.1.1.11). Catalysed by aspartate 1-decarboxylase: JD108_12070, JD108_12225.
5) (R)-Pantoate + beta-Alanine <=> Pantothenate. ATP + (R)-Pantoate + beta-Alanine <=> AMP + Diphosphate + Pantothenate (R02473, EC 6.3.2.1). Catalysed by pantoate--beta-alanine ligase: JD108_12230.

Reaction sequence 26:
1) D-Fructose 6-phosphate + D-Glyceraldehyde 3-phosphate <=> D-Erythrose 4-phosphate + D-Xylulose 5-phosphate (R01067, EC 2.2.1.1). Catalysed by transketolase: tkt (JD108_06150).
2) D-Erythrose 4-phosphate + D-Fructose 6-phosphate <=> Sedoheptulose 7-phosphate + D-Glyceraldehyde 3-phosphate. Sedoheptulose 7-phosphate + D-Glyceraldehyde 3-phosphate <=> D-Erythrose 4-phosphate + D-Fructose 6-phosphate (R08575, EC 2.2.1.2). Catalysed by transaldolase: fsa (JD108_20860).
3) Sedoheptulose 7-phosphate + D-Glyceraldehyde 3-phosphate <=> D-Ribose 5-phosphate + D-Xylulose 5-phosphate (R01641, EC 2.2.1.1). Catalysed by transketolase: tkt.
4) D-Xylulose 5-phosphate <=> D-Ribulose 5-phosphate. D-Ribulose 5-phosphate <=> D-Xylulose 5-phosphate (R01529, EC 5.1.3.1). Catalysed by ribulose-phosphate 3-epimerase: JD108_09160.
5) D-Ribulose 5-phosphate <=> D-Ribose 5-phosphate. D-Ribose 5-phosphate <=> D-Ribulose 5-phosphate (R01056, EC 5.3.1.6). Catalysed by ribose 5-phosphate isomerase B: rpiB (JD108_20785).

Reaction sequence 27:
1) Pantothenate <=> D-4'-Phosphopantothenate. ATP + Pantothenate <=> ADP + D-4'-Phosphopantothenate (R03018, EC 2.7.1.33). Catalysed by type I pantothenate kinase: JD108_17125; type III pantothenate kinase: JD108_00865.
2) D-4'-Phosphopantothenate <=> (R)-4'-Phosphopantothenoyl-L-cysteine. CTP + D-4'-Phosphopantothenate + L-Cysteine <=> CMP + Diphosphate + (R)-4'-Phosphopantothenoyl-L-cysteine (R04231, EC 6.3.2.5). Catalysed by phosphopantothenoylcysteine decarboxylase / phosphopantothenate---cysteine ligase: coaBC (JD108_09115).
3) (R)-4'-Phosphopantothenoyl-L-cysteine <=> Pantetheine 4'-phosphate. (R)-4'-Phosphopantothenoyl-L-cysteine <=> Pantetheine 4'-phosphate + CO2 (R03269, EC 4.1.1.36). Catalysed by phosphopantothenoylcysteine decarboxylase / phosphopantothenate---cysteine ligase: coaBC.
4) Pantetheine 4'-phosphate <=> Dephospho-CoA. ATP + Pantetheine 4'-phosphate <=> Diphosphate + Dephospho-CoA (R03035, EC 2.7.7.3). Catalysed by pantetheine-phosphate adenylyltransferase: coaD (JD108_09495).
5) Dephospho-CoA <=> CoA. ATP + Dephospho-CoA <=> ADP + CoA (R00130, EC 2.7.1.24). Catalysed by dephospho-CoA kinase: JD108_16720.

Reaction sequence 28:
1) GTP <=> (8S)-3',8-Cyclo-7,8-dihydroguanosine 5'-triphosphate. GTP + S-Adenosyl-L-methionine + Reduced acceptor <=> (8S)-3',8-Cyclo-7,8-dihydroguanosine 5'-triphosphate + 5'-Deoxyadenosine + L-Methionine + Acceptor (R09394, EC 4.1.99.22). Catalysed by GTP 3',8-cyclase: moaA (JD108_16350).
2) (8S)-3',8-Cyclo-7,8-dihydroguanosine 5'-triphosphate <=> Precursor Z. (8S)-3',8-Cyclo-7,8-dihydroguanosine 5'-triphosphate + H2O <=> Precursor Z + Diphosphate (R11372, EC 4.6.1.17). Catalysed by cyclic pyranopterin monophosphate synthase: moaC (JD108_06430).
3) Precursor Z <=> Molybdopterin. Precursor Z + 2 Thiocarboxy-[sulfur-carrier protein] <=> Molybdopterin + 2 Sulfur-carrier protein (R09395, EC 2.8.1.12). Catalysed by molybdopterin synthase catalytic subunit: moaD (JD108_06425).
4) Molybdopterin <=> Adenylated molybdopterin. ATP + Molybdopterin <=> Diphosphate + Adenylated molybdopterin (R09726, EC 2.7.7.75). Catalysed by molybdopterin adenylyltransferase: JD108_16250; molybdopterin adenylyltransferase: JD108_02630.
5) Adenylated molybdopterin <=> Molybdoenzyme molybdenum cofactor. Adenylated molybdopterin + Molybdate <=> Molybdoenzyme molybdenum cofactor + AMP + H2O (R09735, EC 2.10.1.1). Catalysed by molybdopterin molybdotransferase: JD108_15825, JD108_15830, JD108_16355, JD108_16360, JD108_17585.

Reaction sequence 29:
1) IMP <=> N6-(1,2-Dicarboxyethyl)-AMP. GTP + IMP + L-Aspartate <=> GDP + Orthophosphate + N6-(1,2-Dicarboxyethyl)-AMP (R01135, EC 6.3.4.4). Catalysed by adenylosuccinate synthase: JD108_21955.
2) N6-(1,2-Dicarboxyethyl)-AMP <=> AMP. N6-(1,2-Dicarboxyethyl)-AMP <=> Fumarate + AMP (R01083, EC 4.3.2.2). Catalysed by adenylosuccinate lyase: purB.
3) AMP <=> ADP. ATP + AMP <=> 2 ADP (R00127, EC 2.7.4.3). Catalysed by adenylate kinase: JD108_01470.
4) ADP <=> ATP. ATP + NDP <=> ADP + Nucleoside triphosphate (R00331, EC 2.7.4.6). Catalysed by nucleoside-diphosphate kinase: ndk.

Reaction sequence 30:
1) L-Arginine <=> Agmatine. L-Arginine <=> Agmatine + CO2 (R00566, EC 4.1.1.19). Catalysed by arginine decarboxylase: JD108_08250.
2) Agmatine <=> Putrescine. Agmatine + H2O <=> Putrescine + Urea (R01157, EC 3.5.3.11). Catalysed by agmatinase: speB (JD108_05515), speB (JD108_20955).
3) New starting compound: S-Adenosyl-L-methionine <=> S-Adenosylmethioninamine. Reaction R00178 (speD, JD108_08280), as in step 2 of reaction sequence 5.
4) S-Adenosylmethioninamine + Putrescine <=> Spermidine. Reaction R01920 (speE), as in step 3 of reaction sequence 5.

Reaction sequence 31:
1) Tetrahydrofolate <=> 5,10-Methylenetetrahydrofolate. 5,10-Methylenetetrahydrofolate + Glycine + H2O <=> Tetrahydrofolate + L-Serine (R00945, EC 2.1.2.1). Catalysed by glycine hydroxymethyltransferase: JD108_06700, JD108_11675, JD108_20775.
2) 5,10-Methylenetetrahydrofolate <=> 5,10-Methenyltetrahydrofolate. 5,10-Methylenetetrahydrofolate + NADP+ <=> 5,10-Methenyltetrahydrofolate + NADPH (R01220, EC 1.5.1.5). Catalysed by methylenetetrahydrofolate dehydrogenase (NADP+) / methenyltetrahydrofolate cyclohydrolase: folD (JD108_13170).
3) 5,10-Methenyltetrahydrofolate <=> 10-Formyltetrahydrofolate. 5,10-Methenyltetrahydrofolate + H2O <=> 10-Formyltetrahydrofolate + H+ (R01655, EC 3.5.4.9). Catalysed by methylenetetrahydrofolate dehydrogenase (NADP+) / methenyltetrahydrofolate cyclohydrolase: folD.
4) 10-Formyltetrahydrofolate <=> Tetrahydrofolate. Tetrahydrofolate + Formate + ATP <=> ADP + Orthophosphate + 10-Formyltetrahydrofolate (R00943, EC 6.3.4.3). Catalysed by formate--tetrahydrofolate ligase: JD108_19200.

Reaction sequence 32 (genes listed for only part of it):
1) L-Histidine <=> Urocanate. L-Histidine <=> Urocanate + Ammonia (R01168, EC 4.3.1.3). Catalysed by histidine ammonia-lyase: hutH (JD108_13815), JD108_19685.
2) Urocanate <=> 4-Imidazolone-5-propanoate. 4-Imidazolone-5-propanoate <=> Urocanate + H2O (R02914, EC 4.2.1.49). Catalysed by urocanate hydratase: hutU (JD108_06315), hutU (JD108_19670).
3) 4-Imidazolone-5-propanoate <=> N-Formimino-L-glutamate. 4-Imidazolone-5-propanoate + H2O <=> N-Formimino-L-glutamate (R02288, EC 3.5.2.7). Catalysed by imidazolonepropionase: JD108_06320, JD108_19675.
4) N-Formimino-L-glutamate <=> N-Formyl-L-glutamate. Reaction R02286. No gene is listed for this step.
5) N-Formyl-L-glutamate <=> L-Glutamate. Reaction R00525. No gene is listed for this step.
- Alternative to steps 4-5: N-Formimino-L-glutamate <=> L-Glutamate. N-Formimino-L-glutamate + H2O <=> L-Glutamate + Formamide (R02285, EC 3.5.3.8). Catalysed by formiminoglutamase: hutG (JD108_07725).

Reaction sequence 33:
1) Glycine + Lipoylprotein <=> [Protein]-S8-aminomethyldihydrolipoyllysine + CO2 (R03425, EC 1.4.4.2). Catalysed by glycine cleavage system P protein (glycine dehydrogenase) subunit 1: gcvPA (JD108_13345); glycine cleavage system P protein (glycine dehydrogenase) subunit 2: gcvPB (JD108_13340).
2) [Protein]-S8-aminomethyldihydrolipoyllysine + Tetrahydrofolate <=> Dihydrolipoylprotein + 5,10-Methylenetetrahydrofolate + Ammonia (R04125, EC 2.1.2.10). Catalysed by glycine cleavage system T protein (aminomethyltransferase): gcvT (JD108_13350).
3) Dihydrolipoylprotein <=> Lipoylprotein. Dihydrolipoylprotein + NAD+ <=> Lipoylprotein + NADH + H+ (R03815, EC 1.8.1.4). Catalysed by dihydrolipoyl dehydrogenase: lpdA.
4) From the substrate of step 2: Glycine + Tetrahydrofolate <=> Ammonia + 5,10-Methylenetetrahydrofolate. Glycine + Tetrahydrofolate + NAD+ <=> 5,10-Methylenetetrahydrofolate + Ammonia + CO2 + NADH + H+ (R01221, EC 1.4.1.27). Catalysed by glycine cleavage system P protein (glycine dehydrogenase) subunit 1: gcvPA; glycine cleavage system P protein (glycine dehydrogenase) subunit 2: gcvPB; dihydrolipoyl dehydrogenase: lpdA; glycine cleavage system T protein (aminomethyltransferase): gcvT; glycine cleavage system H protein: gcvH (JD108_04365), gcvH (JD108_06715).

The pathway described above: Metabolic pathways - Brevibacillus composti
KEGG pathway bcop01100
